# Ubiquinone and other terpenoid-quinone biosynthesis - Corynebacterium pseudotuberculosis FRC41
KEGG pathway cpu00130
Organism: Corynebacterium pseudotuberculosis FRC41 (Prokaryotes > Bacteria > Actinomycetota > Corynebacterium)
The steps and any description are KEGG's general ones. This genome's genes are matched to them by orthology.
Class: Metabolism > Metabolism of cofactors and vitamins

Ubiquinone (UQ), also called coenzyme Q, and plastoquinone (PQ) are electron carriers in oxidative phosphorylation and photosynthesis, respectively. The quinoid nucleus of ubiquinone is derived from the shikimate pathway; 4-hydroxybenzoate is directly formed from chorismate in bacteria, while it can be formed from either chorismate or tyrosine in yeast. The following biosynthesis of terpenoid moiety involves reactions of prenylation, decarboxylation, and three hydroxylations alternating with three methylations. The order of these reactions are somewhat different between bacteria and yeast. Phylloquinone (vitamin K1), menaquinone (vitamin K2), and tocopherol (vitamin E) are fat-soluble vitamins. Phylloquinone is a compound present in all photosynthetic plants serving as a cofactor for photosystem I-mediated electron transport. Menaquinone is an obligatory component of the electron-transfer pathway in bacteria.

Menaquinone biosynthesis, chorismate (+ polyprenyl-PP) => menaquinol (module M00116, partly present):
1. Chorismate <=> Isochorismate (R01717, EC 5.4.4.2). Catalysed by isochorismate synthase: CPFRC_04530.
2. Isochorismate => 2-Succinyl-5-enolpyruvyl-6-hydroxy-3-cyclohexene-1-carboxylate. Isochorismate + 2-Oxoglutarate <=> 2-Succinyl-5-enolpyruvyl-6-hydroxy-3-cyclohexene-1-carboxylate + CO2 (R08165, EC 2.2.1.9). Catalysed by 2-succinyl-5-enolpyruvyl-6-hydroxy-3-cyclohexene-1-carboxylate synthase: CPFRC_01525.
3. 2-Succinyl-5-enolpyruvyl-6-hydroxy-3-cyclohexene-1-carboxylate => (1R,6R)-6-Hydroxy-2-succinylcyclohexa-2,4-diene-1-carboxylate. Reaction R08166. No gene is listed for this step.
4. (1R,6R)-6-Hydroxy-2-succinylcyclohexa-2,4-diene-1-carboxylate => 2-Succinylbenzoate. 2-Succinylbenzoate + H2O <=> (1R,6R)-6-Hydroxy-2-succinylcyclohexa-2,4-diene-1-carboxylate (R04031, EC 4.2.1.113). Catalysed by o-succinylbenzoate synthase: CPFRC_01520.
5. 2-Succinylbenzoate => 2-Succinylbenzoyl-CoA. ATP + 2-Succinylbenzoate + CoA <=> AMP + Diphosphate + 2-Succinylbenzoyl-CoA (R04030, EC 6.2.1.26). Catalysed by o-succinylbenzoate---CoA ligase: CPFRC_01505.
6. 2-Succinylbenzoyl-CoA <=> 1,4-Dihydroxy-2-naphthoyl-CoA. 2-Succinylbenzoyl-CoA <=> 1,4-Dihydroxy-2-naphthoyl-CoA + H2O (R07263, EC 4.1.3.36). Catalysed by naphthoate synthase: CPFRC_01510.
7. 1,4-Dihydroxy-2-naphthoyl-CoA => 1,4-Dihydroxy-2-naphthoate. 1,4-Dihydroxy-2-naphthoyl-CoA + H2O <=> 1,4-Dihydroxy-2-naphthoate + CoA (R07262, EC 3.1.2.28). Catalysed by 1,4-dihydroxy-2-naphthoyl-CoA hydrolase: CPFRC_05080.
8. 1,4-Dihydroxy-2-naphthoate + all-trans-Polyprenyl diphosphate => Demethylmenaquinol. all-trans-Polyprenyl diphosphate + 1,4-Dihydroxy-2-naphthoate <=> Demethylmenaquinol + Diphosphate + CO2 (R10757, EC 2.5.1.74). Catalysed by 1,4-dihydroxy-2-naphthoate polyprenyltransferase: CPFRC_01500.
9. Demethylmenaquinol => Menaquinol. Demethylmenaquinol + S-Adenosyl-L-methionine <=> Menaquinol + S-Adenosyl-L-homocysteine (R09736, EC 2.1.1.163). Catalysed by demethylmenaquinone methyltransferase / 2-methoxy-6-polyprenyl-1,4-benzoquinol methylase: CPFRC_01540.

Further reactions:
2-Methoxy-6-all-trans-polyprenyl-1,4-benzoquinol => 5-Methoxy-2-methyl-3-(all-trans-polyprenyl)benzene-1,4-diol. S-Adenosyl-L-methionine + 2-Methoxy-6-all-trans-polyprenyl-1,4-benzoquinol <=> S-Adenosyl-L-homocysteine + 5-Methoxy-2-methyl-3-(all-trans-polyprenyl)benzene-1,4-diol (R09737, EC 2.1.1.201). Catalysed by demethylmenaquinone methyltransferase / 2-methoxy-6-polyprenyl-1,4-benzoquinol methylase: CPFRC_01540.
2-Polyprenyl-6-methoxy-1,4-benzoquinone + S-Adenosyl-L-methionine <=> 2-Polyprenyl-3-methyl-6-methoxy-1,4-benzoquinone + S-Adenosyl-L-homocysteine (R08774). Catalysed by demethylmenaquinone methyltransferase / 2-methoxy-6-polyprenyl-1,4-benzoquinol methylase: CPFRC_01540.

Compounds on the reference map, across all species:
L-Tyrosine; 4-Hydroxybenzoate; p-Coumaroyl-CoA; Chorismate; Geranyl diphosphate; Geranylgeranyl diphosphate; Ubiquinol; Ubiquinone; trans-Cinnamate; Homogentisate; 4-Coumarate; Menaquinone; Isochorismate; 3-(4-Hydroxyphenyl)pyruvate; Phylloquinone; alpha-Tocopherol; gamma-Tocopherol; 2-Succinylbenzoate; 4-Hydroxybenzoyl-CoA; 2-Succinylbenzoyl-CoA; Phylloquinol; 1,4-Dihydroxy-2-naphthoate; (R)-3-(4-Hydroxyphenyl)lactate; 4-(beta-D-Glucosyloxy)benzoate; all-trans-Nonaprenyl diphosphate; Phytyl diphosphate; 2-Polyprenylphenol; (1R,6R)-6-Hydroxy-2-succinylcyclohexa-2,4-diene-1-carboxylate; Menaquinol; all-trans-Polyprenyl diphosphate; 4-Hydroxy-3-polyprenylbenzoate; Vitamin K1 epoxide; Spirodilactone; Geranylhydroquinone; 2-Phytyl-1,4-naphthoquinone; delta-Tocopherol; beta-Tocopherol; alpha-Tocotrienol; beta-Tocotrienol; gamma-Tocotrienol; delta-Tocotrienol; 1,4-Dihydroxy-2-naphthoyl-CoA; 2-Methyl-6-phytylquinol; 2,3-Dimethyl-5-phytylquinol; 2-Succinyl-5-enolpyruvyl-6-hydroxy-3-cyclohexene-1-carboxylate; Plastoquinol-9; Futalosine; Dehypoxanthine futalosine; Cyclic dehypoxanthine futalosine; 1,4-Dihydroxy-6-naphthoate; Shikonin; 2-Polyprenyl-6-hydroxyphenol; 2-Polyprenyl-6-methoxyphenol; 3,4-Dihydroxy-5-polyprenylbenzoate; 3-Methoxy-4-hydroxy-5-polyprenylbenzoate; 2-Polyprenyl-3-methyl-6-methoxy-1,4-benzoquinone; 2-Polyprenyl-3-methyl-5-hydroxy-6-methoxy-1,4-benzoquinone; 2-Methyl-6-solanyl-1,4-benzoquinol; Geranyl-hydroxybenzoate; 3''-Hydroxy-geranylhydroquinone; Deoxyshikonin; Dihydroechinofuran; Dihydroshikonofuran; Demethylmenaquinol; 2-Methoxy-6-all-trans-polyprenyl-1,4-benzoquinol; 5-Methoxy-2-methyl-3-(all-trans-polyprenyl)benzene-1,4-diol; 2,3-Epoxymenaquinone; 6-Geranylgeranyl-2-methylbenzene-1,4-diol; 6-Geranylgeranyl-2,3-dimethylbenzene-1,4-diol; 3-[(1-Carboxyvinyl)oxy]benzoate; 6-Amino-6-deoxyfutalosine; Demethylphylloquinol; 3-Demethylubiquinol; 2-Carboxy-1,4-naphthoquinone

Related pathways:
Oxidative phosphorylation; Phenylalanine, tyrosine and tryptophan biosynthesis; Terpenoid backbone biosynthesis
